# Metabolic pathways - Streptococcus thermophilus MN-ZLW-002 (part 1 of 4)
KEGG pathway stw01100
Organism: Streptococcus thermophilus MN-ZLW-002 (Prokaryotes > Bacteria > Bacilli > Streptococcus)
Genes are placed on KEGG's reference pathway by orthology. The organism may not use every step.
Class: Pathway map

## Fatty acid biosynthesis, elongation (module M00083, complete in this genome)
Step 1: Acetyl-[acyl-carrier protein] + Malonyl-[acyl-carrier protein] <=> Acetoacetyl-[acp]. Acetyl-[acyl-carrier protein] + Malonyl-[acyl-carrier protein] <=> Acetoacetyl-[acp] + CO2 + Acyl-carrier protein (R04355, EC 2.3.1.179). Catalysed by 3-oxoacyl-[acyl-carrier-protein] synthase II: Y1U_C0372.
Step 2: Acetoacetyl-[acp] <=> (3R)-3-Hydroxybutanoyl-[acyl-carrier protein]. (3R)-3-Hydroxybutanoyl-[acyl-carrier protein] + NADP+ <=> Acetoacetyl-[acp] + NADPH + H+ (R04533, EC 1.1.1.100). Catalysed by 3-oxoacyl-[acyl-carrier protein] reductase: Y1U_C0371.
Step 3: (3R)-3-Hydroxybutanoyl-[acyl-carrier protein] <=> But-2-enoyl-[acyl-carrier protein]. (3R)-3-Hydroxybutanoyl-[acyl-carrier protein] <=> But-2-enoyl-[acyl-carrier protein] + H2O (R04428, EC 4.2.1.59). Catalysed by 3-hydroxyacyl-[acyl-carrier-protein] dehydratase: Y1U_C0374.
Step 4: But-2-enoyl-[acyl-carrier protein] <=> Butyryl-[acp]. Butyryl-[acp] + NAD+ <=> But-2-enoyl-[acyl-carrier protein] + NADH + H+ (R04429, EC 1.3.1.9). Catalysed by enoyl-[acyl-carrier protein] reductase II: Y1U_C0369.
Step 5: Butyryl-[acp] + Malonyl-[acyl-carrier protein] <=> 3-Oxohexanoyl-[acp]. Butyryl-[acp] + Malonyl-[acyl-carrier protein] <=> 3-Oxohexanoyl-[acp] + CO2 + Acyl-carrier protein (R04952, EC 2.3.1.179). Catalysed by 3-oxoacyl-[acyl-carrier-protein] synthase II: Y1U_C0372.
Step 6: 3-Oxohexanoyl-[acp] <=> (3R)-3-Hydroxyhexanoyl-[acyl-carrier protein]. (3R)-3-Hydroxyhexanoyl-[acyl-carrier protein] + NADP+ <=> 3-Oxohexanoyl-[acp] + NADPH + H+ (R04953, EC 1.1.1.100). Catalysed by 3-oxoacyl-[acyl-carrier protein] reductase: Y1U_C0371.
Step 7: (3R)-3-Hydroxyhexanoyl-[acyl-carrier protein] <=> trans-Hex-2-enoyl-[acp]. (3R)-3-Hydroxyhexanoyl-[acyl-carrier protein] <=> trans-Hex-2-enoyl-[acp] + H2O (R04954, EC 4.2.1.59). Catalysed by 3-hydroxyacyl-[acyl-carrier-protein] dehydratase: Y1U_C0374.
Step 8: trans-Hex-2-enoyl-[acp] <=> Hexanoyl-[acp]. Hexanoyl-[acp] + NAD+ <=> trans-Hex-2-enoyl-[acp] + NADH + H+ (R04955, EC 1.3.1.9). Catalysed by enoyl-[acyl-carrier protein] reductase II: Y1U_C0369.
Step 9: Hexanoyl-[acp] + Malonyl-[acyl-carrier protein] <=> 3-Oxooctanoyl-[acp]. Hexanoyl-[acp] + Malonyl-[acyl-carrier protein] <=> 3-Oxooctanoyl-[acp] + CO2 + Acyl-carrier protein (R04957, EC 2.3.1.179). Catalysed by 3-oxoacyl-[acyl-carrier-protein] synthase II: Y1U_C0372.
Step 10: 3-Oxooctanoyl-[acp] <=> (3R)-3-Hydroxyoctanoyl-[acyl-carrier protein]. (3R)-3-Hydroxyoctanoyl-[acyl-carrier protein] + NADP+ <=> 3-Oxooctanoyl-[acp] + NADPH + H+ (R04536, EC 1.1.1.100). Catalysed by 3-oxoacyl-[acyl-carrier protein] reductase: Y1U_C0371.
Step 11: (3R)-3-Hydroxyoctanoyl-[acyl-carrier protein] <=> trans-Oct-2-enoyl-[acp]. (3R)-3-Hydroxyoctanoyl-[acyl-carrier protein] <=> trans-Oct-2-enoyl-[acp] + H2O (R04537, EC 4.2.1.59). Catalysed by 3-hydroxyacyl-[acyl-carrier-protein] dehydratase: Y1U_C0374.
Step 12: trans-Oct-2-enoyl-[acp] <=> Octanoyl-[acp]. Octanoyl-[acp] + NAD+ <=> trans-Oct-2-enoyl-[acp] + NADH + H+ (R04958, EC 1.3.1.9). Catalysed by enoyl-[acyl-carrier protein] reductase II: Y1U_C0369.
Step 13: Octanoyl-[acp] + Malonyl-[acyl-carrier protein] <=> 3-Oxodecanoyl-[acp]. Octanoyl-[acp] + Malonyl-[acyl-carrier protein] <=> 3-Oxodecanoyl-[acp] + CO2 + Acyl-carrier protein (R04960, EC 2.3.1.179). Catalysed by 3-oxoacyl-[acyl-carrier-protein] synthase II: Y1U_C0372.
Step 14: 3-Oxodecanoyl-[acp] <=> (3R)-3-Hydroxydecanoyl-[acyl-carrier protein]. (3R)-3-Hydroxydecanoyl-[acyl-carrier protein] + NADP+ <=> 3-Oxodecanoyl-[acp] + NADPH (R04534, EC 1.1.1.100). Catalysed by 3-oxoacyl-[acyl-carrier protein] reductase: Y1U_C0371.
Step 15: (3R)-3-Hydroxydecanoyl-[acyl-carrier protein] <=> trans-Dec-2-enoyl-[acp]. (3R)-3-Hydroxydecanoyl-[acyl-carrier protein] <=> trans-Dec-2-enoyl-[acp] + H2O (R04535, EC 4.2.1.59). Catalysed by 3-hydroxyacyl-[acyl-carrier-protein] dehydratase: Y1U_C0374.
Step 16: trans-Dec-2-enoyl-[acp] <=> Decanoyl-[acp]. Decanoyl-[acp] + NAD+ <=> trans-Dec-2-enoyl-[acp] + NADH + H+ (R04961, EC 1.3.1.9). Catalysed by enoyl-[acyl-carrier protein] reductase II: Y1U_C0369.
Step 17: Decanoyl-[acp] + Malonyl-[acyl-carrier protein] <=> 3-Oxododecanoyl-[acp]. Decanoyl-[acp] + Malonyl-[acyl-carrier protein] <=> 3-Oxododecanoyl-[acp] + CO2 + Acyl-carrier protein (R04963, EC 2.3.1.179). Catalysed by 3-oxoacyl-[acyl-carrier-protein] synthase II: Y1U_C0372.
Step 18: 3-Oxododecanoyl-[acp] <=> (3R)-3-Hydroxydodecanoyl-[acyl-carrier protein]. (3R)-3-Hydroxydodecanoyl-[acyl-carrier protein] + NADP+ <=> 3-Oxododecanoyl-[acp] + NADPH + H+ (R04964, EC 1.1.1.100). Catalysed by 3-oxoacyl-[acyl-carrier protein] reductase: Y1U_C0371.
Step 19: (3R)-3-Hydroxydodecanoyl-[acyl-carrier protein] <=> trans-Dodec-2-enoyl-[acp]. (3R)-3-Hydroxydodecanoyl-[acyl-carrier protein] <=> trans-Dodec-2-enoyl-[acp] + H2O (R04965, EC 4.2.1.59). Catalysed by 3-hydroxyacyl-[acyl-carrier-protein] dehydratase: Y1U_C0374.
Step 20: trans-Dodec-2-enoyl-[acp] <=> Dodecanoyl-[acyl-carrier protein]. Dodecanoyl-[acyl-carrier protein] + NAD+ <=> trans-Dodec-2-enoyl-[acp] + NADH + H+ (R04724, EC 1.3.1.9). Catalysed by enoyl-[acyl-carrier protein] reductase II: Y1U_C0369.
Step 21: Dodecanoyl-[acyl-carrier protein] + Malonyl-[acyl-carrier protein] <=> 3-Oxotetradecanoyl-[acp]. Dodecanoyl-[acyl-carrier protein] + Malonyl-[acyl-carrier protein] <=> 3-Oxotetradecanoyl-[acp] + CO2 + Acyl-carrier protein (R04726, EC 2.3.1.179). Catalysed by 3-oxoacyl-[acyl-carrier-protein] synthase II: Y1U_C0372.
Step 22: 3-Oxotetradecanoyl-[acp] <=> (3R)-3-Hydroxytetradecanoyl-[acyl-carrier protein]. (3R)-3-Hydroxytetradecanoyl-[acyl-carrier protein] + NADP+ <=> 3-Oxotetradecanoyl-[acp] + NADPH + H+ (R04566, EC 1.1.1.100). Catalysed by 3-oxoacyl-[acyl-carrier protein] reductase: Y1U_C0371.
Step 23: (3R)-3-Hydroxytetradecanoyl-[acyl-carrier protein] <=> trans-Tetradec-2-enoyl-[acp]. (3R)-3-Hydroxytetradecanoyl-[acyl-carrier protein] <=> trans-Tetradec-2-enoyl-[acp] + H2O (R04568, EC 4.2.1.59). Catalysed by 3-hydroxyacyl-[acyl-carrier-protein] dehydratase: Y1U_C0374.
Step 24: trans-Tetradec-2-enoyl-[acp] <=> Tetradecanoyl-[acp]. Tetradecanoyl-[acp] + NAD+ <=> trans-Tetradec-2-enoyl-[acp] + NADH + H+ (R04966, EC 1.3.1.9). Catalysed by enoyl-[acyl-carrier protein] reductase II: Y1U_C0369.
Step 25: Tetradecanoyl-[acp] + Malonyl-[acyl-carrier protein] <=> 3-Oxohexadecanoyl-[acp]. Tetradecanoyl-[acp] + Malonyl-[acyl-carrier protein] <=> 3-Oxohexadecanoyl-[acp] + CO2 + Acyl-carrier protein (R04968, EC 2.3.1.179). Catalysed by 3-oxoacyl-[acyl-carrier-protein] synthase II: Y1U_C0372.
Step 26: 3-Oxohexadecanoyl-[acp] <=> (3R)-3-Hydroxypalmitoyl-[acyl-carrier protein]. (3R)-3-Hydroxypalmitoyl-[acyl-carrier protein] + NADP+ <=> 3-Oxohexadecanoyl-[acp] + NADPH + H+ (R04543, EC 1.1.1.100). Catalysed by 3-oxoacyl-[acyl-carrier protein] reductase: Y1U_C0371.
Step 27: (3R)-3-Hydroxypalmitoyl-[acyl-carrier protein] <=> trans-Hexadec-2-enoyl-[acp]. (3R)-3-Hydroxypalmitoyl-[acyl-carrier protein] <=> trans-Hexadec-2-enoyl-[acp] + H2O (R04544, EC 4.2.1.59). Catalysed by 3-hydroxyacyl-[acyl-carrier-protein] dehydratase: Y1U_C0374.
Step 28: trans-Hexadec-2-enoyl-[acp] <=> Hexadecanoyl-[acp]. Hexadecanoyl-[acp] + NAD+ <=> trans-Hexadec-2-enoyl-[acp] + NADH + H+ (R04969, EC 1.3.1.9). Catalysed by enoyl-[acyl-carrier protein] reductase II: Y1U_C0369.

## Valine/isoleucine biosynthesis, pyruvate => valine / 2-oxobutanoate => isoleucine (module M00019, complete in this genome)
Step 1: Pyruvate <=> (S)-2-Acetolactate. (S)-2-Acetolactate + CO2 <=> 2 Pyruvate (R00226, EC 2.2.1.6). Catalysed by acetolactate synthase I/II/III large subunit: Y1U_C0958, Y1U_C1758; acetolactate synthase I/III small subunit: Y1U_C1757.
Step 2: (S)-2-Acetolactate <=> 3-Hydroxy-3-methyl-2-oxobutanoic acid (R05071, EC 1.1.1.86). Catalysed by ketol-acid reductoisomerase: Y1U_C1756.
Step 3: 3-Hydroxy-3-methyl-2-oxobutanoic acid => (R)-2,3-Dihydroxy-3-methylbutanoate. (R)-2,3-Dihydroxy-3-methylbutanoate + NADP+ <=> 3-Hydroxy-3-methyl-2-oxobutanoic acid + NADPH + H+ (R04440, EC 1.1.1.86). Catalysed by ketol-acid reductoisomerase: Y1U_C1756.
- Alternative to steps 2-3: (S)-2-Acetolactate => (R)-2,3-Dihydroxy-3-methylbutanoate. (R)-2,3-Dihydroxy-3-methylbutanoate + NADP+ <=> (S)-2-Acetolactate + NADPH + H+ (R04439, EC 1.1.1.86). Catalysed by ketol-acid reductoisomerase: Y1U_C1756.
Step 4: (R)-2,3-Dihydroxy-3-methylbutanoate <=> 3-Methyl-2-oxobutanoic acid. (R)-2,3-Dihydroxy-3-methylbutanoate <=> 3-Methyl-2-oxobutanoic acid + H2O (R04441, EC 4.2.1.9). Catalysed by dihydroxy-acid dehydratase: Y1U_C1499, Y1U_C1759.
Step 5: 3-Methyl-2-oxobutanoic acid <=> L-Valine. L-Valine + 2-Oxoglutarate <=> 3-Methyl-2-oxobutanoic acid + L-Glutamate (R01214, EC 2.6.1.42). Catalysed by branched-chain amino acid aminotransferase: Y1U_C0567.
Step 6: New starting compound: 2-Oxobutanoate <=> (S)-2-Aceto-2-hydroxybutanoate. Pyruvate + 2-Oxobutanoate <=> (S)-2-Aceto-2-hydroxybutanoate + CO2 (R08648, EC 2.2.1.6). Catalysed by acetolactate synthase I/II/III large subunit: Y1U_C0958, Y1U_C1758; acetolactate synthase I/III small subunit: Y1U_C1757.
Step 7: (S)-2-Aceto-2-hydroxybutanoate <=> (R)-3-Hydroxy-3-methyl-2-oxopentanoate (R05069, EC 1.1.1.86). Catalysed by ketol-acid reductoisomerase: Y1U_C1756.
Step 8: (R)-3-Hydroxy-3-methyl-2-oxopentanoate => (R)-2,3-Dihydroxy-3-methylpentanoate. (R)-2,3-Dihydroxy-3-methylpentanoate + NADP+ <=> (R)-3-Hydroxy-3-methyl-2-oxopentanoate + NADPH + H+ (R05068, EC 1.1.1.86). Catalysed by ketol-acid reductoisomerase: Y1U_C1756.
Step 9: (R)-2,3-Dihydroxy-3-methylpentanoate <=> (S)-3-Methyl-2-oxopentanoic acid. (R)-2,3-Dihydroxy-3-methylpentanoate <=> (S)-3-Methyl-2-oxopentanoic acid + H2O (R05070, EC 4.2.1.9). Catalysed by dihydroxy-acid dehydratase: Y1U_C1499, Y1U_C1759.
Step 10: (S)-3-Methyl-2-oxopentanoic acid <=> L-Isoleucine. L-Isoleucine + 2-Oxoglutarate <=> (S)-3-Methyl-2-oxopentanoic acid + L-Glutamate (R02199, EC 2.6.1.42). Catalysed by branched-chain amino acid aminotransferase: Y1U_C0567.

## De novo purine biosynthesis, PRPP + glutamine => IMP (module M00048, complete in this genome)
Step 1: 5-Phospho-alpha-D-ribose 1-diphosphate + L-Glutamine <=> 5-Phosphoribosylamine. 5-Phosphoribosylamine + Diphosphate + L-Glutamate <=> L-Glutamine + 5-Phospho-alpha-D-ribose 1-diphosphate + H2O (R01072, EC 2.4.2.14). Catalysed by amidophosphoribosyltransferase: Y1U_C0032.
Step 2: 5-Phosphoribosylamine <=> 5'-Phosphoribosylglycinamide. ATP + 5-Phosphoribosylamine + Glycine <=> ADP + Orthophosphate + 5'-Phosphoribosylglycinamide (R04144, EC 6.3.4.13). Catalysed by phosphoribosylamine---glycine ligase: Y1U_C0040.
Step 3: 5'-Phosphoribosylglycinamide <=> 5'-Phosphoribosyl-N-formylglycinamide. 10-Formyltetrahydrofolate + 5'-Phosphoribosylglycinamide <=> Tetrahydrofolate + 5'-Phosphoribosyl-N-formylglycinamide (R04325, EC 2.1.2.2). Catalysed by phosphoribosylglycinamide formyltransferase 1: Y1U_C0034.
Step 4: 5'-Phosphoribosyl-N-formylglycinamide <=> 2-(Formamido)-N1-(5'-phosphoribosyl)acetamidine. ATP + 5'-Phosphoribosyl-N-formylglycinamide + L-Glutamine + H2O <=> ADP + Orthophosphate + 2-(Formamido)-N1-(5'-phosphoribosyl)acetamidine + L-Glutamate (R04463, EC 6.3.5.3). Catalysed by phosphoribosylformylglycinamidine synthase: Y1U_C0031.
Step 5: 2-(Formamido)-N1-(5'-phosphoribosyl)acetamidine <=> Aminoimidazole ribotide. ATP + 2-(Formamido)-N1-(5'-phosphoribosyl)acetamidine <=> ADP + Orthophosphate + Aminoimidazole ribotide (R04208, EC 6.3.3.1). Catalysed by phosphoribosylformylglycinamidine cyclo-ligase: Y1U_C0033.
Step 6: Aminoimidazole ribotide <=> 5-Carboxyamino-1-(5-phospho-D-ribosyl)imidazole. ATP + Aminoimidazole ribotide + HCO3- <=> ADP + Orthophosphate + 5-Carboxyamino-1-(5-phospho-D-ribosyl)imidazole (R07404, EC 6.3.4.18). Catalysed by 5-(carboxyamino)imidazole ribonucleotide synthase: Y1U_C0042.
Step 7: 5-Carboxyamino-1-(5-phospho-D-ribosyl)imidazole <=> 1-(5-Phospho-D-ribosyl)-5-amino-4-imidazolecarboxylate (R07405, EC 5.4.99.18). Catalysed by 5-(carboxyamino)imidazole ribonucleotide mutase: Y1U_C0041.
Step 8: 1-(5-Phospho-D-ribosyl)-5-amino-4-imidazolecarboxylate <=> 1-(5'-Phosphoribosyl)-5-amino-4-(N-succinocarboxamide)-imidazole. ATP + 1-(5-Phospho-D-ribosyl)-5-amino-4-imidazolecarboxylate + L-Aspartate <=> ADP + Orthophosphate + 1-(5'-Phosphoribosyl)-5-amino-4-(N-succinocarboxamide)-imidazole (R04591, EC 6.3.2.6). Catalysed by phosphoribosylaminoimidazole-succinocarboxamide synthase: Y1U_C0030.
Step 9: 1-(5'-Phosphoribosyl)-5-amino-4-(N-succinocarboxamide)-imidazole <=> 1-(5'-Phosphoribosyl)-5-amino-4-imidazolecarboxamide. 1-(5'-Phosphoribosyl)-5-amino-4-(N-succinocarboxamide)-imidazole <=> Fumarate + 1-(5'-Phosphoribosyl)-5-amino-4-imidazolecarboxamide (R04559, EC 4.3.2.2). Catalysed by adenylosuccinate lyase: Y1U_C0045.
Step 10: 1-(5'-Phosphoribosyl)-5-amino-4-imidazolecarboxamide <=> 1-(5'-Phosphoribosyl)-5-formamido-4-imidazolecarboxamide. 10-Formyltetrahydrofolate + 1-(5'-Phosphoribosyl)-5-amino-4-imidazolecarboxamide <=> Tetrahydrofolate + 1-(5'-Phosphoribosyl)-5-formamido-4-imidazolecarboxamide (R04560, EC 2.1.2.3). Catalysed by phosphoribosylaminoimidazolecarboxamide formyltransferase / IMP cyclohydrolase: Y1U_C0035.
Step 11: 1-(5'-Phosphoribosyl)-5-formamido-4-imidazolecarboxamide <=> IMP. IMP + H2O <=> 1-(5'-Phosphoribosyl)-5-formamido-4-imidazolecarboxamide (R01127, EC 3.5.4.10). Catalysed by phosphoribosylaminoimidazolecarboxamide formyltransferase / IMP cyclohydrolase: Y1U_C0035.

## Histidine biosynthesis, PRPP => histidine (module M00026, complete in this genome)
Step 1: 5-Phospho-alpha-D-ribose 1-diphosphate <=> 1-(5-Phospho-D-ribosyl)-ATP. 1-(5-Phospho-D-ribosyl)-ATP + Diphosphate <=> ATP + 5-Phospho-alpha-D-ribose 1-diphosphate (R01071, EC 2.4.2.17). Catalysed by ATP phosphoribosyltransferase: Y1U_C1140; ATP phosphoribosyltransferase regulatory subunit: Y1U_C1141.
Step 2: 1-(5-Phospho-D-ribosyl)-ATP <=> Phosphoribosyl-AMP. 1-(5-Phospho-D-ribosyl)-ATP + H2O <=> Phosphoribosyl-AMP + Diphosphate (R04035, EC 3.6.1.31). Catalysed by phosphoribosyl-ATP pyrophosphohydrolase: Y1U_C1133.
Step 3: Phosphoribosyl-AMP <=> 5-(5-Phospho-D-ribosylaminoformimino)-1-(5-phosphoribosyl)-imidazole-4-carboxamide. Phosphoribosyl-AMP + H2O <=> 5-(5-Phospho-D-ribosylaminoformimino)-1-(5-phosphoribosyl)-imidazole-4-carboxamide (R04037, EC 3.5.4.19). Catalysed by phosphoribosyl-AMP cyclohydrolase: Y1U_C1134.
Step 4: 5-(5-Phospho-D-ribosylaminoformimino)-1-(5-phosphoribosyl)-imidazole-4-carboxamide <=> N-(5'-Phospho-D-1'-ribulosylformimino)-5-amino-1-(5''-phospho-D-ribosyl)-4-imidazolecarboxamide (R04640, EC 5.3.1.16). Catalysed by phosphoribosylformimino-5-aminoimidazole carboxamide ribotide isomerase: Y1U_C1136.
Step 5: N-(5'-Phospho-D-1'-ribulosylformimino)-5-amino-1-(5''-phospho-D-ribosyl)-4-imidazolecarboxamide <=> D-erythro-1-(Imidazol-4-yl)glycerol 3-phosphate. N-(5'-Phospho-D-1'-ribulosylformimino)-5-amino-1-(5''-phospho-D-ribosyl)-4-imidazolecarboxamide + L-Glutamine <=> D-erythro-1-(Imidazol-4-yl)glycerol 3-phosphate + 1-(5'-Phosphoribosyl)-5-amino-4-imidazolecarboxamide + L-Glutamate (R04558, EC 4.3.2.10). Catalysed by imidazole glycerol-phosphate synthase subunit HisF: Y1U_C1135; imidazole glycerol-phosphate synthase subunit HisH: Y1U_C1137.
Step 6: D-erythro-1-(Imidazol-4-yl)glycerol 3-phosphate <=> 3-(Imidazol-4-yl)-2-oxopropyl phosphate. D-erythro-1-(Imidazol-4-yl)glycerol 3-phosphate <=> 3-(Imidazol-4-yl)-2-oxopropyl phosphate + H2O (R03457, EC 4.2.1.19). Catalysed by imidazoleglycerol-phosphate dehydratase: Y1U_C1138.
Step 7: 3-(Imidazol-4-yl)-2-oxopropyl phosphate <=> L-Histidinol phosphate. L-Histidinol phosphate + 2-Oxoglutarate <=> 3-(Imidazol-4-yl)-2-oxopropyl phosphate + L-Glutamate (R03243, EC 2.6.1.9). Catalysed by histidinol-phosphate aminotransferase: Y1U_C1142.
Step 8: L-Histidinol phosphate <=> L-Histidinol. L-Histidinol phosphate + H2O <=> L-Histidinol + Orthophosphate (R03013, EC 3.1.3.15). Catalysed by histidinol-phosphatase (PHP family): Y1U_C1149.
Step 9: L-Histidinol <=> L-Histidinal. L-Histidinol + NAD+ <=> L-Histidinal + NADH + H+ (R03012, EC 1.1.1.23). Catalysed by histidinol dehydrogenase: Y1U_C1139.
Step 10: L-Histidinal <=> L-Histidine. L-Histidinal + H2O + NAD+ <=> L-Histidine + NADH + H+ (R01163, EC 1.1.1.23). Catalysed by histidinol dehydrogenase: Y1U_C1139.

## Glycolysis (Embden-Meyerhof pathway), glucose => pyruvate (module M00001, complete in this genome)
Step 1: alpha-D-Glucose <=> alpha-D-Glucose 6-phosphate. ATP + alpha-D-Glucose <=> ADP + alpha-D-Glucose 6-phosphate (R01786, EC 2.7.1.2). Catalysed by glucokinase: Y1U_C0695.
Step 2: alpha-D-Glucose 6-phosphate <=> D-Fructose 6-phosphate (R13199, EC 5.3.1.9). Catalysed by glucose-6-phosphate isomerase: Y1U_C0183.
Step 3: D-Fructose 6-phosphate <=> D-Fructose 1,6-bisphosphate. ATP + D-Fructose 6-phosphate <=> ADP + D-Fructose 1,6-bisphosphate (R00756, EC 2.7.1.11). Catalysed by 6-phosphofructokinase 1: Y1U_C1100.
Step 4: D-Fructose 1,6-bisphosphate <=> Glycerone phosphate + D-Glyceraldehyde 3-phosphate (R01068, EC 4.1.2.13). Catalysed by fructose-bisphosphate aldolase, class II: Y1U_C1796.
Step 5: Glycerone phosphate <=> D-Glyceraldehyde 3-phosphate. D-Glyceraldehyde 3-phosphate <=> Glycerone phosphate (R01015, EC 5.3.1.1). Catalysed by triosephosphate isomerase (TIM): Y1U_C0470.
Step 6: D-Glyceraldehyde 3-phosphate <=> 3-Phospho-D-glyceroyl phosphate. D-Glyceraldehyde 3-phosphate + Orthophosphate + NAD+ <=> 3-Phospho-D-glyceroyl phosphate + NADH + H+ (R01061, EC 1.2.1.12). Catalysed by glyceraldehyde 3-phosphate dehydrogenase (phosphorylating): Y1U_C1676.
Step 7: 3-Phospho-D-glyceroyl phosphate <=> 3-Phospho-D-glycerate. ATP + 3-Phospho-D-glycerate <=> ADP + 3-Phospho-D-glyceroyl phosphate (R01512, EC 2.7.2.3). Catalysed by phosphoglycerate kinase: Y1U_C1670.
Step 8: 3-Phospho-D-glycerate <=> 2-Phospho-D-glycerate. 2-Phospho-D-glycerate <=> 3-Phospho-D-glycerate (R01518, EC 5.4.2.11). Catalysed by 2,3-bisphosphoglycerate-dependent phosphoglycerate mutase: Y1U_C1108.
Step 9: 2-Phospho-D-glycerate <=> Phosphoenolpyruvate. 2-Phospho-D-glycerate <=> Phosphoenolpyruvate + H2O (R00658, EC 4.2.1.11). Catalysed by enolase 1/2/3: Y1U_C0609.
Step 10: Phosphoenolpyruvate <=> Pyruvate. ATP + Pyruvate <=> ADP + Phosphoenolpyruvate (R00200, EC 2.7.1.40). Catalysed by pyruvate kinase: Y1U_C1099.

## Methionine biosynthesis, aspartate => homoserine => methionine (module M00017, complete in this genome)
Step 1: L-Aspartate <=> 4-Phospho-L-aspartate. ATP + L-Aspartate <=> ADP + 4-Phospho-L-aspartate (R00480, EC 2.7.2.4). Catalysed by aspartate kinase: Y1U_C0363.
Step 2: 4-Phospho-L-aspartate <=> L-Aspartate 4-semialdehyde. L-Aspartate 4-semialdehyde + Orthophosphate + NADP+ <=> 4-Phospho-L-aspartate + NADPH + H+ (R02291, EC 1.2.1.11). Catalysed by aspartate-semialdehyde dehydrogenase: Y1U_C1213.
Step 3: L-Aspartate 4-semialdehyde <=> L-Homoserine. L-Homoserine + NAD+ <=> L-Aspartate 4-semialdehyde + NADH + H+ (R01773, EC 1.1.1.3). Catalysed by homoserine dehydrogenase: Y1U_C0451. Alternatively: L-Homoserine + NADP+ <=> L-Aspartate 4-semialdehyde + NADPH + H+ (R01775, EC 1.1.1.3). Catalysed by homoserine dehydrogenase: Y1U_C0451.
Step 4: L-Homoserine <=> O-Succinyl-L-homoserine. Succinyl-CoA + L-Homoserine <=> CoA + O-Succinyl-L-homoserine (R01777, EC 2.3.1.46). Catalysed by homoserine O-succinyltransferase/O-acetyltransferase: Y1U_C1125.
Step 5: O-Succinyl-L-homoserine <=> L-Cystathionine. O-Succinyl-L-homoserine + L-Cysteine <=> L-Cystathionine + Succinate (R03260, EC 2.5.1.48). Catalysed by cystathionine gamma-synthase: Y1U_C0337.
Step 6: From the product of step 3: L-Homoserine <=> O-Phospho-L-homoserine. ATP + L-Homoserine <=> ADP + O-Phospho-L-homoserine (R01771, EC 2.7.1.39). Catalysed by homoserine kinase: Y1U_C0452.
Step 7: O-Phospho-L-homoserine <=> L-Cystathionine. Reaction R13363. No gene is listed for this step.
Step 8: L-Cystathionine <=> L-Homocysteine. L-Cystathionine + H2O <=> L-Homocysteine + Ammonia + Pyruvate (R01286, EC 4.4.1.13). Catalysed by cysteine-S-conjugate beta-lyase: Y1U_C1015; cysteine-S-conjugate beta-lyase: Y1U_C0338.
Step 9: L-Homocysteine <=> L-Methionine. 5-Methyltetrahydropteroyltri-L-glutamate + L-Homocysteine <=> Tetrahydropteroyltri-L-glutamate + L-Methionine (R04405, EC 2.1.1.14). Catalysed by 5-methyltetrahydropteroyltriglutamate--homocysteine methyltransferase: Y1U_C0753.

## Deoxyribonucleotide biosynthesis, ADP/GDP/CDP/UDP => dATP/dGTP/dCTP/dUTP (module M00053, complete in this genome)
Step 1: ADP <=> dADP. dADP + Thioredoxin disulfide + H2O <=> Thioredoxin + ADP (R02017, EC 1.17.4.1). Catalysed by ribonucleoside-diphosphate reductase alpha chain: Y1U_C1187; ribonucleoside-diphosphate reductase beta chain: Y1U_C1188.
Step 2: dADP <=> dATP. ATP + dADP <=> ADP + dATP (R01137, EC 2.7.4.6). Catalysed by nucleoside-diphosphate kinase: Y1U_C0969.
Step 3: New starting compound: GDP <=> dGDP. dGDP + Thioredoxin disulfide + H2O <=> GDP + Thioredoxin (R02019, EC 1.17.4.1). Catalysed by ribonucleoside-diphosphate reductase alpha chain: Y1U_C1187; ribonucleoside-diphosphate reductase beta chain: Y1U_C1188.
Step 4: dGDP <=> dGTP. ATP + dGDP <=> ADP + dGTP (R01857, EC 2.7.4.6). Catalysed by nucleoside-diphosphate kinase: Y1U_C0969.
Step 5: New starting compound: CDP <=> dCDP. dCDP + Thioredoxin disulfide + H2O <=> Thioredoxin + CDP (R02024, EC 1.17.4.1). Catalysed by ribonucleoside-diphosphate reductase alpha chain: Y1U_C1187; ribonucleoside-diphosphate reductase beta chain: Y1U_C1188.
Step 6: dCDP <=> dCTP. ATP + dCDP <=> ADP + dCTP (R02326, EC 2.7.4.6). Catalysed by nucleoside-diphosphate kinase: Y1U_C0969.
Step 7: New starting compound: UDP <=> dUDP. dUDP + Thioredoxin disulfide + H2O <=> Thioredoxin + UDP (R02018, EC 1.17.4.1). Catalysed by ribonucleoside-diphosphate reductase alpha chain: Y1U_C1187; ribonucleoside-diphosphate reductase beta chain: Y1U_C1188.
Step 8: dUDP <=> dUTP. ATP + dUDP <=> ADP + dUTP (R02331, EC 2.7.4.6). Catalysed by nucleoside-diphosphate kinase: Y1U_C0969.

## PreQ1 biosynthesis, GTP => 7-Aminomethyl-7-deazaguanine (module M00988, complete in this genome)
Step 1: GTP <=> Formamidopyrimidine nucleoside triphosphate. GTP + H2O <=> Formamidopyrimidine nucleoside triphosphate (R00428, EC 3.5.4.16). Catalysed by GTP cyclohydrolase IA: Y1U_C1437.
Step 2: Formamidopyrimidine nucleoside triphosphate <=> 2,5-Diaminopyrimidine nucleoside triphosphate. Formamidopyrimidine nucleoside triphosphate + H2O <=> 2,5-Diaminopyrimidine nucleoside triphosphate + Formate (R05046, EC 3.5.4.16). Catalysed by GTP cyclohydrolase IA: Y1U_C1437.
Step 3: 2,5-Diaminopyrimidine nucleoside triphosphate <=> 2,5-Diamino-6-(5'-triphosphoryl-3',4'-trihydroxy-2'-oxopentyl)-amino-4-oxopyrimidine (R05048, EC 3.5.4.16). Catalysed by GTP cyclohydrolase IA: Y1U_C1437.
Step 4: 2,5-Diamino-6-(5'-triphosphoryl-3',4'-trihydroxy-2'-oxopentyl)-amino-4-oxopyrimidine <=> 7,8-Dihydroneopterin 3'-triphosphate. 7,8-Dihydroneopterin 3'-triphosphate + H2O <=> 2,5-Diamino-6-(5'-triphosphoryl-3',4'-trihydroxy-2'-oxopentyl)-amino-4-oxopyrimidine (R04639, EC 3.5.4.16). Catalysed by GTP cyclohydrolase IA: Y1U_C1437.
Step 5: 7,8-Dihydroneopterin 3'-triphosphate <=> 6-Carboxy-5,6,7,8-tetrahydropterin. 7,8-Dihydroneopterin 3'-triphosphate + H2O <=> 6-Carboxy-5,6,7,8-tetrahydropterin + Acetaldehyde + Triphosphate (R09959, EC 4.1.2.50). Catalysed by 6-pyruvoyltetrahydropterin/6-carboxytetrahydropterin synthase: Y1U_C1029.
Step 6: 6-Carboxy-5,6,7,8-tetrahydropterin <=> 7-Carboxy-7-carbaguanine. 6-Carboxy-5,6,7,8-tetrahydropterin <=> 7-Carboxy-7-carbaguanine + Ammonia (R10002, EC 4.3.99.3). Catalysed by 7-carboxy-7-deazaguanine synthase: Y1U_C1028.
Step 7: 7-Carboxy-7-carbaguanine <=> 7-Cyano-7-carbaguanine. 2 ATP + Ammonia + 7-Carboxy-7-carbaguanine <=> 2 AMP + 2 Diphosphate + 7-Cyano-7-carbaguanine (R09978, EC 6.3.4.20). Catalysed by 7-cyano-7-deazaguanine synthase: Y1U_C1030.
Step 8: 7-Cyano-7-carbaguanine <=> 7-Aminomethyl-7-carbaguanine. 7-Aminomethyl-7-carbaguanine + 2 NADP+ <=> 7-Cyano-7-carbaguanine + 2 NADPH + 2 H+ (R07605, EC 1.7.1.13). Catalysed by 7-cyano-7-deazaguanine reductase: Y1U_C1027.

## Citrate cycle, first carbon oxidation, oxaloacetate => 2-oxoglutarate (module M00010, complete in this genome)
Step 1: Oxaloacetate + Acetyl-CoA <=> Citrate. Citrate + CoA <=> Acetyl-CoA + H2O + Oxaloacetate (R00351, EC 2.3.3.1, 2.3.3.5). Catalysed by citrate synthase: Y1U_C1183.
Step 2: Citrate <=> Isocitrate. Citrate <=> cis-Aconitate + H2O (R01325, EC 4.2.1.3). Catalysed by aconitate hydratase: Y1U_C1184. Then: Isocitrate <=> cis-Aconitate + H2O (R01900, EC 4.2.1.3). Catalysed by aconitate hydratase: Y1U_C1184. Alternatively: Citrate <=> Isocitrate (R01324, EC 4.2.1.3). Catalysed by aconitate hydratase: Y1U_C1184.
Step 3: Isocitrate <=> 2-Oxoglutarate. Isocitrate + NADP+ <=> Oxalosuccinate + NADPH + H+ (R01899, EC 1.1.1.42). Catalysed by isocitrate dehydrogenase: Y1U_C1182. Then: Oxalosuccinate <=> 2-Oxoglutarate + CO2 (R00268, EC 1.1.1.42). Catalysed by isocitrate dehydrogenase: Y1U_C1182. Alternatively: Isocitrate + NADP+ <=> 2-Oxoglutarate + CO2 + NADPH + H+ (R00267, EC 1.1.1.42). Catalysed by isocitrate dehydrogenase: Y1U_C1182.

## UDP-MurNAc biosynthesis, Fru-6P => UDP-MurNAc (module M00995, complete in this genome)
Step 1: D-Fructose 6-phosphate <=> D-Glucosamine 6-phosphate. L-Glutamine + D-Fructose 6-phosphate <=> L-Glutamate + D-Glucosamine 6-phosphate (R00768, EC 2.6.1.16). Catalysed by glutamine---fructose-6-phosphate transaminase (isomerizing): Y1U_C0998.
Step 2: D-Glucosamine 6-phosphate <=> alpha-D-Glucosamine 1-phosphate. alpha-D-Glucosamine 1-phosphate <=> D-Glucosamine 6-phosphate (R02060, EC 5.4.2.10). Catalysed by phosphoglucosamine mutase: Y1U_C1167.
Step 3: alpha-D-Glucosamine 1-phosphate <=> N-Acetyl-alpha-D-glucosamine 1-phosphate. Acetyl-CoA + alpha-D-Glucosamine 1-phosphate <=> CoA + N-Acetyl-alpha-D-glucosamine 1-phosphate (R05332, EC 2.3.1.157). Catalysed by bifunctional UDP-N-acetylglucosamine pyrophosphorylase / glucosamine-1-phosphate N-acetyltransferase: Y1U_C0538.
Step 4: N-Acetyl-alpha-D-glucosamine 1-phosphate <=> UDP-N-acetyl-alpha-D-glucosamine. UTP + N-Acetyl-alpha-D-glucosamine 1-phosphate <=> Diphosphate + UDP-N-acetyl-alpha-D-glucosamine (R00416, EC 2.7.7.23). Catalysed by bifunctional UDP-N-acetylglucosamine pyrophosphorylase / glucosamine-1-phosphate N-acetyltransferase: Y1U_C0538.
Step 5: UDP-N-acetyl-alpha-D-glucosamine <=> UDP-N-acetyl-3-(1-carboxyvinyl)-D-glucosamine. Phosphoenolpyruvate + UDP-N-acetyl-alpha-D-glucosamine <=> UDP-N-acetyl-3-(1-carboxyvinyl)-D-glucosamine + Orthophosphate (R00660, EC 2.5.1.7). Catalysed by UDP-N-acetylglucosamine 1-carboxyvinyltransferase: Y1U_C0763, Y1U_C1454.
Step 6: UDP-N-acetyl-3-(1-carboxyvinyl)-D-glucosamine <=> UDP-N-acetylmuramate. UDP-N-acetylmuramate + NAD+ <=> UDP-N-acetyl-3-(1-carboxyvinyl)-D-glucosamine + NADH + H+ (R03191, EC 1.3.1.98). Catalysed by UDP-N-acetylmuramate dehydrogenase: Y1U_C1432. Alternatively: UDP-N-acetylmuramate + NADP+ <=> UDP-N-acetyl-3-(1-carboxyvinyl)-D-glucosamine + NADPH + H+ (R03192, EC 1.3.1.98). Catalysed by UDP-N-acetylmuramate dehydrogenase: Y1U_C1432.

## Tryptophan biosynthesis, chorismate => tryptophan (module M00023, complete in this genome)
Step 1: Chorismate <=> Anthranilate. Chorismate + Ammonia <=> Anthranilate + Pyruvate + H2O (R00985, EC 4.1.3.27). Catalysed by anthranilate synthase component I: Y1U_C1487; anthranilate synthase component II: Y1U_C1486. Alternatively: Chorismate + L-Glutamine <=> Anthranilate + Pyruvate + L-Glutamate (R00986, EC 4.1.3.27). Catalysed by anthranilate synthase component I: Y1U_C1487; anthranilate synthase component II: Y1U_C1486.
Step 2: Anthranilate <=> N-(5-Phospho-D-ribosyl)anthranilate. N-(5-Phospho-D-ribosyl)anthranilate + Diphosphate <=> Anthranilate + 5-Phospho-alpha-D-ribose 1-diphosphate (R01073, EC 2.4.2.18). Catalysed by anthranilate phosphoribosyltransferase: Y1U_C1485.
Step 3: N-(5-Phospho-D-ribosyl)anthranilate <=> 1-(2-Carboxyphenylamino)-1-deoxy-D-ribulose 5-phosphate (R03509, EC 5.3.1.24). Catalysed by phosphoribosylanthranilate isomerase: Y1U_C1483.
Step 4: 1-(2-Carboxyphenylamino)-1-deoxy-D-ribulose 5-phosphate <=> Indoleglycerol phosphate. 1-(2-Carboxyphenylamino)-1-deoxy-D-ribulose 5-phosphate <=> Indoleglycerol phosphate + CO2 + H2O (R03508, EC 4.1.1.48). Catalysed by indole-3-glycerol phosphate synthase: Y1U_C1484.
Step 5: Indoleglycerol phosphate <=> L-Tryptophan. L-Serine + Indoleglycerol phosphate <=> L-Tryptophan + D-Glyceraldehyde 3-phosphate + H2O (R02722, EC 4.2.1.20). Catalysed by tryptophan synthase alpha chain: Y1U_C1481; tryptophan synthase beta chain: Y1U_C1482.

## Pyrimidine deoxyribonucleotide biosynthesis, UDP => dTTP (module M00938, complete in this genome)
Step 1: UDP <=> dUDP. Reaction R02018 (Y1U_C1187, Y1U_C1188), as in step 7 of module M00053.
Step 2: dUDP <=> dUTP. Reaction R02331 (Y1U_C0969), as in step 8 of module M00053.
Step 3: dUTP <=> dUMP. dUTP + H2O <=> dUMP + Diphosphate (R02100, EC 3.6.1.23). Catalysed by dUTP diphosphatase: Y1U_C1710.
Step 4: dUMP <=> dTMP. dUMP + 5,10-Methylenetetrahydrofolate <=> Dihydrofolate + dTMP (R02101, EC 2.1.1.45). Catalysed by thymidylate synthase: Y1U_C0555.
Step 5: dTMP <=> dTDP. ATP + dTMP <=> ADP + dTDP (R02094, EC 2.7.4.9). Catalysed by dTMP kinase: Y1U_C0471.
Step 6: dTDP <=> dTTP. ATP + dTDP <=> ADP + dTTP (R02093, EC 2.7.4.6). Catalysed by nucleoside-diphosphate kinase: Y1U_C0969.

## Ornithine biosynthesis, glutamate => ornithine (module M00028, complete in this genome)
Step 1: L-Glutamate <=> N-Acetyl-L-glutamate. Acetyl-CoA + L-Glutamate <=> CoA + N-Acetyl-L-glutamate (R00259, EC 2.3.1.1). Catalysed by glutamate N-acetyltransferase / amino-acid N-acetyltransferase: Y1U_C0447.
Step 2: N-Acetyl-L-glutamate <=> N-Acetyl-L-glutamate 5-phosphate. ATP + N-Acetyl-L-glutamate <=> ADP + N-Acetyl-L-glutamate 5-phosphate (R02649, EC 2.7.2.8). Catalysed by acetylglutamate kinase: Y1U_C0448.
Step 3: N-Acetyl-L-glutamate 5-phosphate <=> N-Acetyl-L-glutamate 5-semialdehyde. N-Acetyl-L-glutamate 5-semialdehyde + Orthophosphate + NADP+ <=> N-Acetyl-L-glutamate 5-phosphate + NADPH + H+ (R03443, EC 1.2.1.38). Catalysed by N-acetyl-gamma-glutamyl-phosphate reductase: Y1U_C0446.
Step 4: N-Acetyl-L-glutamate 5-semialdehyde <=> N-Acetylornithine. N-Acetylornithine + 2-Oxoglutarate <=> N-Acetyl-L-glutamate 5-semialdehyde + L-Glutamate (R02283, EC 2.6.1.11). Catalysed by acetylornithine/N-succinyldiaminopimelate aminotransferase: Y1U_C0449.
Step 5: N-Acetylornithine <=> L-Ornithine. N-Acetylornithine + L-Glutamate <=> L-Ornithine + N-Acetyl-L-glutamate (R02282, EC 2.3.1.35). Catalysed by glutamate N-acetyltransferase / amino-acid N-acetyltransferase: Y1U_C0447.

## Guanine ribonucleotide biosynthesis, IMP => GDP,GTP (module M00050, complete in this genome)
Step 1: IMP <=> Xanthosine 5'-phosphate. IMP + NAD+ + H2O <=> Xanthosine 5'-phosphate + NADH + H+ (R01130, EC 1.1.1.205). Catalysed by IMP dehydrogenase: Y1U_C1902.
